Glycogen and sucrose metabolism in an organism or community that the file does not name
Subsystem of iJB785_no_zero_flux (pnnl-predictive-phenomics/syn_bmca), a genome-scale metabolic model of an organism or community that the file does not name. It holds 4 reactions and 4 genes.
The model file names no subsystems; reactions are grouped by the subsystem or pathway that their identifiers have in BiGG, VMH, KEGG or MetaCyc, so a group may be only a fragment of its pathway.

1. Glycogen synthase (linear extension of glycogen polymer) (GLCS3)
   ADPglucose + Amylose -> 1,4-alpha-D-glucan + ADP + H+  (cytosol)
   Genes: SYNPCC7942_RS12785

2. Glycogen branching enzyme (GLCBRAN3)
   1,4-alpha-D-glucan + ADPglucose -> ADP + Glycogen C6H10O5 + H+  (cytosol)
   Genes: SYNPCC7942_RS05570 or SYNPCC7942_RS09580

3. Sucrose phosphate synthase (SPS), EC 2.4.1.14
   D-Fructose 6-phosphate + UDPglucose -> H+ + Sucrose 6-phosphate + UDP  (cytosol)
   Genes: SYNPCC7942_RS04180

4. Sucrose-phosphate phosphatase (SPP), EC 3.1.3.24
   H2O + Sucrose 6-phosphate -> Phosphate + Sucrose  (cytosol)
   Genes: SYNPCC7942_RS04180